One carbon pool by folate in an organism or community that the file does not name
Subsystem of unknown_taxon_SEED_model (freiburgermsu/CommScores), a genome-scale metabolic model of an organism or community that the file does not name. It holds 9 reactions and 11 genes.
The model file names no subsystems; reactions are grouped by the subsystem or pathway that their identifiers have in BiGG, VMH, KEGG or MetaCyc, so a group may be only a fragment of its pathway.

1. 5-methyltetrahydrofolate:NADP+ oxidoreductase (rxn00910_c0), EC 1.5.1.20
   NADP + 5-Methyltetrahydrofolate ⇌ NADPH + H+ + 5-10-Methylenetetrahydrofolate  (cytosol)
   Genes: PAg1_S5_assembly.RAST.CDS.4283 or PAg1_S5_assembly.RAST.CDS.4283_mRNA

2. 5,10-methylenetetrahydrofolate:NADP+ oxidoreductase (rxn00907_c0), EC 1.5.1.5
   NADP + 5-10-Methylenetetrahydrofolate ⇌ NADPH + 5-10-Methenyltetrahydrofolate  (cytosol)
   Genes: PAg1_S5_assembly.RAST.CDS.210

3. 5,10-Methenyltetrahydrofolate 5-hydrolase(decyclizing) (rxn01211_c0), EC 3.5.4.9
   H2O + 5-10-Methenyltetrahydrofolate ⇌ H+ + 10-Formyltetrahydrofolate  (cytosol)
   Genes: PAg1_S5_assembly.RAST.CDS.210

4. rxn03005 (rxn03005_c0), EC 2.1.2.2
   2 H+ + Tetrahydrofolate + N-Formyl-GAR ⇌ H2O + 5-10-Methenyltetrahydrofolate + GAR  (cytosol)
   Genes: PAg1_S5_assembly.RAST.CDS.3617 or PAg1_S5_assembly.RAST.CDS.3617_mRNA

5. S Aminomethyldihydrolipoylprotein 6S tetrahydrofolate aminomethyltransferase ammonia forming (rxn01652_c0), EC 2.1.2.10
   H2O + 5-10-Methenyltetrahydrofolate ⇌ H+ + 5-Formyltetrahydrofolate  (cytosol)
   Genes: PAg1_S5_assembly.RAST.CDS.3573 or PAg1_S5_assembly.RAST.CDS.3573_mRNA

6. 5-Formyltetrahydrofolate cyclo-ligase (ADP-forming) (rxn01653_c0), EC 6.3.3.2
   ATP + 5-Formyltetrahydrofolate → ADP + Phosphate + 5-10-Methenyltetrahydrofolate  (cytosol)
   Genes: PAg1_S5_assembly.RAST.CDS.2912 or PAg1_S5_assembly.RAST.CDS.2912_mRNA

7. 5-methyltetrahydrofolate:NAD+ oxidoreductase (rxn04954_c0), EC 1.5.1.20
   NAD + 5-Methyltetrahydrofolate ⇌ NADH + H+ + 5-10-Methylenetetrahydrofolate  (cytosol)
   Genes: PAg1_S5_assembly.RAST.CDS.4283 or PAg1_S5_assembly.RAST.CDS.4283_mRNA

8. 5,6,7,8-Tetrahydrofolate:NADP+ oxidoreductase (rxn00686_c0), EC 1.5.1.3
   NADP + Tetrahydrofolate ⇌ NADPH + H+ + Dihydrofolate  (cytosol)
   Genes: PAg1_S5_assembly.RAST.CDS.1621 or PAg1_S5_assembly.RAST.CDS.1621_mRNA

9. Dihydrofolate:NADP+ oxidoreductase (rxn01602_c0), EC 1.5.1.3
   NADP + Dihydrofolate ⇌ NADPH + H+ + Folate  (cytosol)
   Genes: PAg1_S5_assembly.RAST.CDS.1621 or PAg1_S5_assembly.RAST.CDS.1621_mRNA

Genes: PAg1_S5_assembly.RAST.CDS.4283, PAg1_S5_assembly.RAST.CDS.4283_mRNA, PAg1_S5_assembly.RAST.CDS.210, PAg1_S5_assembly.RAST.CDS.2912, PAg1_S5_assembly.RAST.CDS.2912_mRNA, PAg1_S5_assembly.RAST.CDS.3617, PAg1_S5_assembly.RAST.CDS.3617_mRNA, PAg1_S5_assembly.RAST.CDS.3573, PAg1_S5_assembly.RAST.CDS.3573_mRNA, PAg1_S5_assembly.RAST.CDS.1621, PAg1_S5_assembly.RAST.CDS.1621_mRNA